Organism: Homo sapiens
Category: Metabolic

Description
A triglyceride (TG, triacylglycerol, TAG, or triacylglyceride) is an ester derived from glycerol and three fatty acids. Triglycerides are the main constituents of body fat in humans and other animals, as well as vegetable fat. They are also present in the blood to enable the bidirectional transference of adipose fat and blood glucose from the liver, and are a major component of human skin oils. (Wikipedia) De novo biosynthesis of triglycerides is also known as the phosphatidic acid pathway, and it is mainly associated with the liver and adipose tissue. All membrane-localized enzymes are coloured dark green in the image. First, dihydroxyacetone phosphate (or glycerone phosphate) from glycolysis is used by the cytosolic enzyme glycerol-3-phosphate dehydrogenase [NAD(+)] to synthesize sn-glycerol 3-phosphate. Second, the mitochondrial outer membrane enzyme glycerol-3-phosphate acyltransferase esterifies an acyl-group to the sn-1 position of sn-glycerol 3-phosphate to form 1-acyl-sn-glycerol 3-phosphate (lysophosphatidic acid or LPA). The next three steps are localized to the endoplasmic reticulum membrane. The enzyme 1-acyl-sn-glycerol-3-phosphate acyltransferase converts LPA into phosphatidic acid (1,2-diacyl-sn-glycerol 3-phosphate) by esterifying an acyl-group to the sn-2 position of the glycerol backbone. Next, magnesium-dependent phosphatidate phosphatase catalyzes the conversion of phosphatidic acid into diacylglycerol. Last, the enzyme diacylglycerol O-acyltransferase synthesizes triacylglycerol from diacylglycerol and a fatty acyl-CoA.

Reactions
1. NADH + Dihydroxyacetone phosphate + Hydrogen Ion => NAD + Glycerol 3-phosphate; enzyme: Glycerol-3-phosphate dehydrogenase [NAD(+)], cytoplasmic (GPD1)
2. Glycerol 3-phosphate + cis-Vaccenoyl-CoA => Coenzyme A + LPA(18:1(11Z)/0:0); enzyme: Glycerol-3-phosphate acyltransferase 1, mitochondrial (GPAM)
3. Tetradecanoyl-CoA + LPA(18:1(11Z)/0:0) => Coenzyme A + PA(18:1(11Z)/14:0); enzyme: 1-acyl-sn-glycerol-3-phosphate acyltransferase alpha (AGPAT1)
4. Water + PA(18:1(11Z)/14:0) => DG(18:1(11Z)/14:0/0:0) + Phosphate; enzyme: Phosphatidate phosphatase LPIN1 (LPIN1)
5. DG(18:1(11Z)/14:0/0:0) + Eicosatetraenoyl-CoA => Coenzyme A + TG(18:1(11Z)/14:0/20:4(8Z,11Z,14Z,17Z)); enzyme: Diacylglycerol O-acyltransferase 1 (DGAT1)

Linked pathways
Glycolysis via Dihydroxyacetone phosphate

Proteins
Glycerol-3-phosphate acyltransferase 1, mitochondrial (GPAM, Q9HCL2); Glycerol-3-phosphate dehydrogenase [NAD(+)], cytoplasmic (GPD1, P21695); 1-acyl-sn-glycerol-3-phosphate acyltransferase alpha (AGPAT1, Q99943); Diacylglycerol O-acyltransferase 1 (DGAT1, O75907); Phosphatidate phosphatase LPIN1 (LPIN1, Q14693)

Metabolites
Coenzyme A; DG(18:1(11Z)/14:0/0:0); Dihydroxyacetone phosphate; Eicosatetraenoyl-CoA; Glycerol 3-phosphate; Hydrogen Ion; LPA(18:1(11Z)/0:0); NAD; NADH; PA(18:1(11Z)/14:0); Phosphate; TG(18:1(11Z)/14:0/20:4(8Z,11Z,14Z,17Z)); Tetradecanoyl-CoA; Water; cis-Vaccenoyl-CoA

References
PMID 18238778, PMID 21873652, PMID 16214399, PMID 8944226, PMID 24549054, PMID 7772607, PMID 14702039, PMID 17974005

Pathway: De Novo Triacylglycerol Biosynthesis TG(18:1(11Z)/14:0/20:4(8Z,11Z,14Z,17Z)) (SMP0021676, PW022551)